Intracellular demand in an organism or community that the file does not name
Subsystem of LF_bin_17_pep (JianfengLiu1/Biohydrogen_GEMs_iMeta), a genome-scale metabolic model of an organism or community that the file does not name. It holds 1 reaction.
The model file names no subsystems; reactions are grouped by the subsystem or pathway that their identifiers have in BiGG, VMH, KEGG or MetaCyc, so a group may be only a fragment of its pathway.

Boundary reactions, cytosol, leaves the system: 4-Hydroxy-benzyl alcohol.